Cardiolipin Biosynthesis CL(11:0/15:0/23:0/24:0) (SMP0184454)

Organism: Homo sapiens
Category: Metabolite Pathway / Metabolic

Description
Cardiolipin (CL) is an important component of the inner mitochondrial membrane where it constitutes about 20% of the total lipid composition. It is essential for the optimal function of numerous enzymes that are involved in mitochondrial energy metabolism (Wikipedia). Cardiolipin biosynthesis occurs mainly in the mitochondria, but there also exists an alternative synthesis route for CDP-diacylglycerol that takes place in the endoplasmic reticulum. This second route may supplement this pathway. All membrane-localized enzymes are coloured dark green in the image. First, dihydroxyacetone phosphate (or glycerone phosphate) from glycolysis is used by the cytosolic enzyme glycerol-3-phosphate dehydrogenase [NAD(+)] to synthesize sn-glycerol 3-phosphate. Second, the mitochondrial outer membrane enzyme glycerol-3-phosphate acyltransferase esterifies an acyl-group to the sn-1 position of sn-glycerol 3-phosphate to form 1-acyl-sn-glycerol 3-phosphate (lysophosphatidic acid or LPA). Third, the enzyme 1-acyl-sn-glycerol-3-phosphate acyltransferase converts LPA into phosphatidic acid (PA or 1,2-diacyl-sn-glycerol 3-phosphate) by esterifying an acyl-group to the sn-2 position of the glycerol backbone. PA is then transferred to the inner mitochondrial membrane to continue cardiolipin synthesis. Fourth, magnesium-dependent phosphatidate cytidylyltransferase catalyzes the conversion of PA into CDP-diacylglycerol. Fifth, CDP-diacylglycerol--glycerol-3-phosphate 3-phosphatidyltransferase synthesizes phosphatidylglycerophosphate (PGP). Sixth, phosphatidylglycerophosphatase and protein-tyrosine phosphatase dephosphorylates PGP to form phosphatidylglycerol (PG). Last, cardiolipin synthase catalyzes the synthesis of cardiolipin by transferring a phosphatidyl group from a second CDP-diacylglycerol to PG. It requires a divalent metal cation cofactor.

References
PMID 16678169, PMID 21173190, PMID 22409430, PMID 18238778, PMID 16460752, PMID 24549054, PMID 7772607, PMID 14702039, PMID 17974005